glycolysis I (from glucose 6-phosphate) in an organism or community that the file does not name
Subsystem of MAGs_co_7478 (ParkinsonLab/ChickenGIT_modeling), a genome-scale metabolic model of an organism or community that the file does not name. It holds 35 reactions and 7 genes.

reaction | equation | compartment | EC | gene rule | PMID
ATP:pyruvate 2-O-phosphotransferase | ADP + H+ + Phosphoenolpyruvate -> ATP + Pyruvate | cytosol | 2.7.1.40 | MAGs_co_7478_fna106_1709_297 | -
GTP:pyruvate 2-O-phosphotransferase | H+ + Phosphoenolpyruvate + GDP -> Pyruvate + GTP | cytosol | 2.7.1.40 | MAGs_co_7478_fna106_1709_297 | -
UTP:pyruvate 2-O-phosphotransferase | H+ + UDP + Phosphoenolpyruvate -> Pyruvate + UTP | cytosol | 2.7.1.40 | MAGs_co_7478_fna106_1709_297 | -
UTP:D-fructose-6-phosphate 1-phosphotransferase | UTP + D-fructose-6-phosphate -> H+ + UDP + D-fructose-1,6-bisphosphate | cytosol | 2.7.1.11 | MAGs_co_7478_fna154_2179_3126 | -
D-fructose-1,6-bisphosphate D-glyceraldehyde-3-phosphate-lyase (glycerone-phosphate-forming) | D-fructose-1,6-bisphosphate <-> Glycerone-phosphate + Glyceraldehyde3-phosphate | cytosol | 4.1.2.13, 4.1.2.7 | MAGs_co_7478_fna29_7826_6876 | -
D-glyceraldehyde-3-phosphate aldose-ketose-isomerase | Glyceraldehyde3-phosphate <-> Glycerone-phosphate | cytosol | 5.3.1.1 | MAGs_co_7478_fna131_1948_2688 | -
Sedoheptulose 1,7-bisphosphate D-glyceraldehyde-3-phosphate-lyase | Sedoheptulose 1,7-bisphosphate <-> Glycerone-phosphate + D-Erythrose4-phosphate | cytosol | 4.1.2.13, 4.1.2.7 | MAGs_co_7478_fna29_7826_6876 | -
D-Fructose 1-phosphate D-glyceraldehyde-3-phosphate-lyase | D-fructose-1-phosphate <-> Glycerone-phosphate + D-Glyceraldehyde | cytosol | 4.1.2.13, 4.1.2.7 | MAGs_co_7478_fna29_7826_6876 | -
beta-D-fructose-1,6-bisphosphate D-glyceraldehyde-3-phosphate-lyase (glycerone-phosphate-forming) | 1,6-di-O-phosphonato-beta-D-fructofuranose <-> Glycerone-phosphate + Glyceraldehyde3-phosphate | cytosol | 4.1.2.13, 4.1.2.7 | MAGs_co_7478_fna29_7826_6876 | -
D-Glyceraldehyde-3-phosphate:NAD+ oxidoreductase(phosphorylating) | Phosphate + NAD + Glyceraldehyde3-phosphate <-> H+ + NADH + 1,3-Bisphospho-D-glycerate | cytosol | 1.2.1.12 | MAGs_co_7478_fna29_8011_9057 | -
ATP:3-phospho-D-glycerate 1-phosphotransferase | ATP + 3-Phosphoglycerate <-> ADP + 1,3-Bisphospho-D-glycerate | cytosol | 2.7.2.3 | MAGs_co_7478_fna131_256_1566 | -
UTP:Sedoheptulose 7-phosphate 1-phosphotransferase | UTP + Sedoheptulose7-phosphate -> H+ + UDP + Sedoheptulose 1,7-bisphosphate | cytosol | 2.7.1.11 | MAGs_co_7478_fna154_2179_3126 | -
UTP:D-Tagatose 6-phosphate 1-phosphotransferase | UTP + D-Tagatose 6-phosphate -> H+ + UDP + D-Tagatose 1,6-biphosphate | cytosol | 2.7.1.11 | MAGs_co_7478_fna154_2179_3126 | -
UTP:D-fructose-6-phosphate 1-phosphotransferase | UTP + 6-O-phosphonato-beta-D-fructofuranose -> H+ + UDP + 1,6-di-O-phosphonato-beta-D-fructofuranose | cytosol | 2.7.1.11 | MAGs_co_7478_fna154_2179_3126 | -
D-glucose-6-phosphate aldose-ketose-isomerase | D-glucose-6-phosphate <-> D-fructose-6-phosphate | cytosol | 5.3.1.9 | MAGs_co_7478_fna191_129_1466 | -
ATP:D-fructose-6-phosphate 1-phosphotransferase | ATP + D-fructose-6-phosphate -> ADP + H+ + D-fructose-1,6-bisphosphate | cytosol | 2.7.1.11 | MAGs_co_7478_fna154_2179_3126 | -
CTP:D-fructose-6-phosphate 1-phosphotransferase | CTP + D-fructose-6-phosphate -> H+ + CDP + D-fructose-1,6-bisphosphate | cytosol | 2.7.1.11 | MAGs_co_7478_fna154_2179_3126 | -
CTP:pyruvate 2-O-phosphotransferase | H+ + Phosphoenolpyruvate + CDP -> Pyruvate + CTP | cytosol | 2.7.1.40 | MAGs_co_7478_fna106_1709_297 | -
CTP:Sedoheptulose 7-phosphate 1-phosphotransferase | CTP + Sedoheptulose7-phosphate -> H+ + CDP + Sedoheptulose 1,7-bisphosphate | cytosol | 2.7.1.11 | MAGs_co_7478_fna154_2179_3126 | -
CTP:D-Tagatose 6-phosphate 1-phosphotransferase | CTP + D-Tagatose 6-phosphate -> H+ + CDP + D-Tagatose 1,6-biphosphate | cytosol | 2.7.1.11 | MAGs_co_7478_fna154_2179_3126 | -
CTP:D-fructose-6-phosphate 1-phosphotransferase | CTP + 6-O-phosphonato-beta-D-fructofuranose -> H+ + CDP + 1,6-di-O-phosphonato-beta-D-fructofuranose | cytosol | 2.7.1.11 | MAGs_co_7478_fna154_2179_3126 | -
ITP:D-fructose-6-phosphate 1-phosphotransferase | ITP + D-fructose-6-phosphate -> H+ + IDP + D-fructose-1,6-bisphosphate | cytosol | 2.7.1.11 | MAGs_co_7478_fna154_2179_3126 | -
ITP:pyruvate 2-O-phosphotransferase | H+ + Phosphoenolpyruvate + IDP -> Pyruvate + ITP | cytosol | 2.7.1.40 | MAGs_co_7478_fna106_1709_297 | -
ITP:Sedoheptulose 7-phosphate 1-phosphotransferase | ITP + Sedoheptulose7-phosphate -> H+ + IDP + Sedoheptulose 1,7-bisphosphate | cytosol | 2.7.1.11 | MAGs_co_7478_fna154_2179_3126 | -
ITP:D-Tagatose 6-phosphate 1-phosphotransferase | ITP + D-Tagatose 6-phosphate -> H+ + IDP + D-Tagatose 1,6-biphosphate | cytosol | 2.7.1.11 | MAGs_co_7478_fna154_2179_3126 | -
ITP:D-fructose-6-phosphate 1-phosphotransferase | ITP + 6-O-phosphonato-beta-D-fructofuranose -> H+ + IDP + 1,6-di-O-phosphonato-beta-D-fructofuranose | cytosol | 2.7.1.11 | MAGs_co_7478_fna154_2179_3126 | -
beta-D-Glucose 6-phosphate ketol-isomerase | beta-D-Glucose 6-phosphate <-> D-fructose-6-phosphate | cytosol | 5.3.1.9 | MAGs_co_7478_fna191_129_1466 | -
dATP:pyruvate 2-O-phosphotransferase | H+ + Phosphoenolpyruvate + dADP -> Pyruvate + dATP | cytosol | 2.7.1.40 | MAGs_co_7478_fna106_1709_297 | -
ATP:Sedoheptulose 7-phosphate 1-phosphotransferase | ATP + Sedoheptulose7-phosphate -> ADP + H+ + Sedoheptulose 1,7-bisphosphate | cytosol | 2.7.1.11 | MAGs_co_7478_fna154_2179_3126 | -
dGTP:pyruvate 2-O-phosphotransferase | H+ + Phosphoenolpyruvate + dGDP -> Pyruvate + dGTP | cytosol | 2.7.1.40 | MAGs_co_7478_fna106_1709_297 | -
NTP:pyruvate O2-phosphotransferase | H+ + Phosphoenolpyruvate + NDP -> Pyruvate + NTP | cytosol | 2.7.1.40 | MAGs_co_7478_fna106_1709_297 | -
alpha-D-Glucose 6-phosphate ketol-isomerase | D-glucose-6-phosphate <-> beta-D-Glucose 6-phosphate | cytosol | 5.3.1.9 | MAGs_co_7478_fna191_129_1466 | -
ATP:D-tagatose-6-phosphate 1-phosphotransferase | ATP + D-Tagatose 6-phosphate -> ADP + H+ + D-Tagatose 1,6-biphosphate | cytosol | 2.7.1.11 | MAGs_co_7478_fna154_2179_3126 | -
alpha-D-Glucose 6-phosphate ketol-isomerase | 6-O-phosphonato-alpha-D-glucopyranose <-> 6-O-phosphonato-beta-D-fructofuranose | cytosol | 5.3.1.9 | MAGs_co_7478_fna191_129_1466 | -
ATP:D-fructose-6-phosphate 1-phosphotransferase | ATP + 6-O-phosphonato-beta-D-fructofuranose -> ADP + H+ + 1,6-di-O-phosphonato-beta-D-fructofuranose | cytosol | 2.7.1.11 | MAGs_co_7478_fna154_2179_3126 | -